One subsystem of Microbacterium_sp__Leaf347_SEED_model (roschlec/phdproject), a genome-scale metabolic model of Microbacterium sp. Leaf347: 3 reactions and 3 genes.
The model file names no subsystems; reactions are grouped by the subsystem or pathway that their identifiers have in BiGG, VMH, KEGG or MetaCyc, so a group may be only a fragment of its pathway.

1. rxn07680, EC 1.1.1.211, 1.1.1.35
   NAD + 3-Hydroxy-OPC8-CoA ⇌ NADH + H+ + 3-Oxo-OPC8-CoA  (cytosol_0)
   Genes: fig|1736347.4.peg.161 or fig|1736347.4.peg.2360 or fig|1736347.4.peg.2240

2. rxn07688, EC 1.1.1.211, 1.1.1.35
   NAD + 3-Hydroxy-OPC4-CoA ⇌ NADH + H+ + 3-Oxo-OPC4-CoA  (cytosol_0)
   Genes: fig|1736347.4.peg.2240 or fig|1736347.4.peg.2360 or fig|1736347.4.peg.161

3. rxn07684, EC 1.1.1.211, 1.1.1.35
   NAD + 3-Hydroxy-OPC6-CoA ⇌ NADH + H+ + 3-Oxo-OPC6-CoA  (cytosol_0)
   Genes: fig|1736347.4.peg.161 or fig|1736347.4.peg.2360 or fig|1736347.4.peg.2240

Genes: fig|1736347.4.peg.161, fig|1736347.4.peg.2360, fig|1736347.4.peg.2240

Subsystem: alpha-Linolenic acid metabolism